One subsystem of Ochrobactrum_SEED_model (davidarturolr/BCOM4102), a genome-scale metabolic model of an organism or community that the file does not name: 4 reactions and 2 genes.
The model file names no subsystems; reactions are grouped by the subsystem or pathway that their identifiers have in BiGG, VMH, KEGG or MetaCyc, so a group may be only a fragment of its pathway.

1. glutathione:NADP+ oxidoreductase, EC 1.6.4.2, 1.8.1.7
   NADPH + Oxidized glutathione + H+ → NADP + 2 GSH  (cytosol_0)
   Genes: unknown gene

2. glutathione gamma glutamylaminopeptidase, EC 2.3.2.2, 3.4.19.13
   H2O + GSH → Cys-Gly + L-Glutamate  (cytosol_0)
   Genes: unknown gene

3. L-Glutamate:L-cysteine gamma-ligase (ADP-forming), EC 6.3.2.2
   ATP + L-Glutamate + L-Cysteine → ADP + Phosphate + H+ + gamma-Glutamylcysteine  (cytosol_0)
   Genes: fig|6666666.757263.peg.463

4. L cysteinylglycine dipeptidase, EC 3.4.11.1, 3.4.11.2, 3.4.11.23
   H2O + Cys-Gly ⇌ Glycine + L-Cysteine  (cytosol_0)
   Genes: fig|6666666.757263.peg.1 or fig|6666666.757263.peg.1

Genes: fig|6666666.757263.peg.463, fig|6666666.757263.peg.1

Subsystem: Glutathione metabolism